One subsystem of ecoli (jotech/gapseq), a genome-scale metabolic model of an organism or community that the file does not name: 22 reactions and 2 genes.

reaction | equation | compartment | EC | gene rule | PMID
ATP:cytidine 5'-phosphotransferase | ATP + Cytidine -> H+ + ADP + CMP | cytosol | 2.7.1.48, 2.7.1.213 | NP_416570.2 | -
UTP:cytidine 5'-phosphotransferase | UTP + Cytidine -> H+ + UDP + CMP | cytosol | 2.7.1.48, 2.7.1.213 | NP_416570.2 | -
GTP:cytidine 5'-phosphotransferase | GTP + Cytidine -> H+ + GDP + CMP | cytosol | 2.7.1.48, 2.7.1.213 | NP_416570.2 | -
ITP:cytidine 5'-phosphotransferase | Cytidine + ITP -> H+ + CMP + IDP | cytosol | 2.7.1.48, 2.7.1.213 | NP_416570.2 | -
dATP:cytidine 5'-phosphotransferase | Cytidine + dATP -> H+ + CMP + dADP | cytosol | 2.7.1.48, 2.7.1.213 | NP_416570.2 | -
Cytidine aminohydrolase | H2O + H+ + Cytidine -> NH3 + Uridine | cytosol | 3.5.4.5 | NP_416648.1 | -
ATP:uridine 5'-phosphotransferase | ATP + Uridine -> H+ + ADP + UMP | cytosol | 2.7.1.48, 2.7.1.213 | NP_416570.2 | -
UTP:uridine 5'-phosphotransferase | UTP + Uridine -> H+ + UDP + UMP | cytosol | 2.7.1.48, 2.7.1.213 | NP_416570.2 | -
GTP:uridine 5'-phosphotransferase | GTP + Uridine -> H+ + UMP + GDP | cytosol | 2.7.1.48, 2.7.1.213 | NP_416570.2 | -
ITP:uridine 5'-phosphotransferase | ITP + Uridine -> H+ + UMP + IDP | cytosol | 2.7.1.48, 2.7.1.213 | NP_416570.2 | -
dATP:uridine 5'-phosphotransferase | Uridine + dATP -> H+ + UMP + dADP | cytosol | 2.7.1.48, 2.7.1.213 | NP_416570.2 | -
dGTP:uridine 5'-phosphotransferase | Uridine + dGTP -> H+ + UMP + dGDP | cytosol | 2.7.1.48, 2.7.1.213 | NP_416570.2 | -
dTTP:uridine 5'-phosphotransferase | Uridine + TTP -> H+ + UMP + dTDP | cytosol | 2.7.1.48, 2.7.1.213 | NP_416570.2 | -
dCTP:uridine 5'-phosphotransferase | Uridine + dCTP -> H+ + UMP + dCDP | cytosol | 2.7.1.48, 2.7.1.213 | NP_416570.2 | -
dUTP:uridine 5'-phosphotransferase | Uridine + dUTP -> H+ + UMP + dUDP | cytosol | 2.7.1.48, 2.7.1.213 | NP_416570.2 | -
dGTP:cytidine 5'-phosphotransferase | Cytidine + dGTP -> H+ + CMP + dGDP | cytosol | 2.7.1.48, 2.7.1.213 | NP_416570.2 | -
dTTP:cytidine 5'-phosphotransferase | Cytidine + TTP -> H+ + CMP + dTDP | cytosol | 2.7.1.48, 2.7.1.213 | NP_416570.2 | -
dCTP:cytidine 5'-phosphotransferase | Cytidine + dCTP -> H+ + CMP + dCDP | cytosol | 2.7.1.48, 2.7.1.213 | NP_416570.2 | -
dUTP:cytidine 5'-phosphotransferase | Cytidine + dUTP -> H+ + CMP + dUDP | cytosol | 2.7.1.48, 2.7.1.213 | NP_416570.2 | -
Deoxycytidine aminohydrolase | H2O + H+ + Deoxycytidine -> NH3 + Deoxyuridine | cytosol | 3.5.4.5 | NP_416648.1 | -
5'-deoxy-5-fluorocytidine aminohydrolase | H2O + H+ + 5'-Deoxy-5-fluorocytidine -> NH3 + Doxifluridine | cytosol | 3.5.4.5 | NP_416648.1 | -
ATP:5-fluorouridine 5'-phosphotransferase | ATP + 5-Fluorouridine -> ADP + 5-Fluorouridine monophosphate | cytosol | 2.7.1.48, 2.7.1.213 | NP_416570.2 | -

Subsystem: pyrimidine ribonucleosides salvage I